Glutamate metabolism in an organism or community that the file does not name
Subsystem of GCF_000016525.1-checkpoint (canc1993/cheshire-gapfilling), a genome-scale metabolic model of an organism or community that the file does not name. It holds 5 reactions and 6 genes.
The model file names no subsystems; reactions are grouped by the subsystem or pathway that their identifiers have in BiGG, VMH, KEGG or MetaCyc, so a group may be only a fragment of its pathway.

reaction | equation | compartment | EC | gene rule | PMID
Glutamine synthetase | ATP + L-Glutamate + Ammonium -> ADP + L-Glutamine + H+ + Phosphate | cytosol | 6.3.1.2 | WP_011954500.1 | -
Glutamate synthase  NADH2 | 2-Oxoglutarate + L-Glutamine + H+ + NADH -> 2 L-Glutamate + NAD+ | cytosol | 1.4.1.14 | WP_004036879.1 | -
Glutamate Decarboxylase | L-Glutamate + H+ -> 4-Aminobutanoate + CO2 | cytosol | 4.1.1.15 | WP_011954214.1 | -
Glutamate dehydrogenase (NADP) | L-Glutamate + H2O + NADP+ <-> 2-Oxoglutarate + H+ + NADPH + Ammonium | cytosol | 1.4.1.4 | WP_011954150.1 | -
Glutamate synthase (NADPH) | 2-Oxoglutarate + L-Glutamine + H+ + NADPH -> 2 L-Glutamate + NADP+ | cytosol | 1.4.1.13 | G_WP_004036879_1 or WP_011953633.1 | -

Genes: WP_011954500.1, WP_011954214.1, WP_011954150.1, WP_004036879.1, G_WP_004036879_1, WP_011953633.1